SRR9220244.asm1 (Gibbons-Lab/2021_microbiome_course_data): Vitamins and Cofactor Biosynthesis
Organism: an organism or community that the file does not name
7 reactions and 6 genes.
The model file names no subsystems; reactions are grouped by the subsystem or pathway that their identifiers have in BiGG, VMH, KEGG or MetaCyc, so a group may be only a fragment of its pathway.

1. Adenosylcobinamide-phosphate synthase, EC 6.3.1.10
   Adenosyl-cobyric acid + D-1-Aminopropan-2-ol O-phosphate + ATP => Adenosyl cobinamide phosphate + ADP + H+ + Phosphate  (cytosol)
   Genes: k141_147_33 or k141_192_70

2. Hydroxymethylpyrimidine kinase (CTP)
   4-Amino-5-hydroxymethyl-2-methylpyrimidine + CTP => 4-Amino-2-methyl-5-phosphomethylpyrimidine + CDP + H+  (cytosol)
   Genes: k141_229_6

3. Hydroxymethylpyrimidine kinase (UTP)
   4-Amino-5-hydroxymethyl-2-methylpyrimidine + UTP => 4-Amino-2-methyl-5-phosphomethylpyrimidine + H+ + UDP  (cytosol)
   Genes: k141_229_6

4. Hydroxymethylpyrimidine kinase (GTP)
   4-Amino-5-hydroxymethyl-2-methylpyrimidine + GTP => 4-Amino-2-methyl-5-phosphomethylpyrimidine + GDP + H+  (cytosol)
   Genes: k141_229_6

5. 5,10-methylenetetrahydrofolate reductase (FADH2), EC 1.7.99.5
   FADH2 + H+ + 5,10-Methylenetetrahydrofolate => 5-Methyltetrahydrofolate + FAD  (cytosol)
   Genes: k141_87_10

6. Phosphopantothenate-cysteine ligase, EC 6.3.2.5
   D-4'-Phosphopantothenate + CTP + L-Cysteine => N-((R)-4-Phosphopantothenoyl)-L-cysteine + CDP + H+ + Phosphate  (cytosol)
   Genes: k141_273_27

7. Protoporphyrinogen oxidase (anaerobic, menaquinone)
   3 Menaquinone 8 + Protoporphyrinogen IX => 3 Menaquinol 8 + Protoporphyrin  (cytosol)
   Genes: k141_89_95

Genes: k141_147_33, k141_192_70, k141_229_6, k141_87_10, k141_273_27, k141_89_95